One subsystem of Path2Models BMID000000140789, a genome-scale metabolic model of Cyanothece sp. (strain ATCC 51142): 2 reactions and 2 genes.
The model assigns no subsystems; reactions are grouped by the KEGG pathway of their KEGG reaction, so a group may be only a fragment of its pathway. Arrows are two-way because the pipeline did not curate directions.

- H2O + 4-Fluoromuconolactone <-> 2 H(+) + maleylacetate + fluoride in the intracellular. 4-fluoromuconolactone lactonohydrolase (EC 3.1.1.45), encoded by cce_1445 or cce_3136. KEGG R08121.
- H2O + 5-Fluoromuconolactone <-> 2 H(+) + maleylacetate + fluoride in the intracellular. 5-fluoromuconolactone lactonohydrolase (EC 3.1.1.45), encoded by cce_1445 or cce_3136. KEGG R08120.

Subsystem: Fluorobenzoate degradation